One subsystem of Lactobacillus kisonensis F0435 (Tjmoutinho/Lactobacillus), a genome-scale metabolic model of Lentilactobacillus kisonensis F0435: 11 reactions and 8 genes.
The model file names no subsystems; reactions are grouped by the subsystem or pathway that their identifiers have in BiGG, VMH, KEGG or MetaCyc, so a group may be only a fragment of its pathway.

reaction | equation | compartment | EC | gene rule | PMID
ATP:pantothenate 4'-phosphotransferase | ATP + PAN <-> ADP + H+ + 4-phosphopantothenate | cytosol | 2.7.1.33 | 797516_._3_._peg_._1263 or 797516_._3_._peg_._1263 | -
(R)-4'-Phosphopantothenate:L-cysteine ligase | CTP + L-Cysteine + 4-phosphopantothenate -> PPi + CMP + 2 H+ + (R)-4'-Phosphopantothenoyl-L-cysteine | cytosol | 6.3.2.5 | 797516_._3_._peg_._1489 | -
ATP:pantothenate 4'-phosphotransferase | ATP + N-Pantothenoylcysteine <-> ADP + H+ + (R)-4'-Phosphopantothenoyl-L-cysteine | cytosol | 2.7.1.33 | 797516_._3_._peg_._1263 | -
N-[(R)-4'-Phosphopantothenoyl]-L-cysteine carboxy-lyase | H+ + (R)-4'-Phosphopantothenoyl-L-cysteine -> CO2 + Phosphopantetheine | cytosol | 4.1.1.36 | 797516_._3_._peg_._1489 and 797516_._3_._peg_._1489 | -
ATP:pantetheine-4'-phosphate adenylyltransferase | ATP + Phosphopantetheine <-> PPi + Dephospho-CoA | cytosol | 2.7.7.3 | 797516_._3_._peg_._308 | -
ATP:dephospho-CoA 3'-phosphotransferase | ATP + Dephospho-CoA -> ADP + CoA + H+ | cytosol | 2.7.1.24 | 797516_._3_._peg_._1555 | -
ATP:pantothenate 4'-phosphotransferase | ATP + Pantetheine <-> ADP + H+ + Phosphopantetheine | cytosol | 2.7.1.33, 2.7.1.34 | 797516_._3_._peg_._1263 | -
(R)-4'-Phosphopantothenate:L-cysteine ligase | ATP + L-Cysteine + 4-phosphopantothenate -> PPi + AMP + 2 H+ + (R)-4'-Phosphopantothenoyl-L-cysteine | cytosol | 6.3.2.5, 6.3.2.51 | 797516_._3_._peg_._1489 | -
(R)-Pantoate:NADP+ 2-oxidoreductase | NADP + Pantoate <-> NADPH + H+ + 2-Dehydropantoate | cytosol | 1.1.1.169 | (797516_._3_._peg_._1181 or 797516_._3_._peg_._1874 or 797516_._3_._peg_._41) or (797516_._3_._peg_._1181 or 797516_._3_._peg_._1874 or 797516_._3_._peg_._41) | -
5,10-Methylenetetrahydrofolate:3-methyl-2-oxobutanoate hydroxymethyltransferase | H2O + 3-Methyl-2-oxobutanoate + 5-10-Methylenetetrahydrofolate <-> Tetrahydrofolate + 2-Dehydropantoate | cytosol | 2.1.2.11 | 797516_._3_._peg_._1783 | -
CoA:apo-[acyl-carrier-protein] pantetheinephosphotransferase | CoA + apo-ACP -> Adenosine 3-5-bisphosphate + ACP | cytosol | 2.7.8.-, 2.7.8.7 | - | -

Subsystem: Pantothenate and CoA biosynthesis